A KEGG organism pathway
Organism: Gordonia sp. X0973 (Prokaryotes > Bacteria > Actinomycetota > Gordonia)
Derived from the reference map by orthology, which does not show that the pathway is active here.
Only part of this genome's gene assignments is listed here.

[Reactions]
* Tetrahydrofolate <=> 5,10-Methylenetetrahydrofolate. 5,10-Methylenetetrahydrofolate + Glycine + H2O <=> Tetrahydrofolate + L-Serine (R00945, EC 2.1.2.1). Catalysed by glycine hydroxymethyltransferase: HUN08_05080.
* 5-Methyltetrahydrofolate <=> Tetrahydrofolate. 5-Methyltetrahydrofolate + L-Homocysteine <=> Tetrahydrofolate + L-Methionine (R00946, EC 2.1.1.13). Catalysed by 5-methyltetrahydrofolate--homocysteine methyltransferase: metH (HUN08_09745).
* Tetrahydrofolate <=> 5,10-Methylenetetrahydrofolate. [Protein]-S8-aminomethyldihydrolipoyllysine + Tetrahydrofolate <=> Dihydrolipoylprotein + 5,10-Methylenetetrahydrofolate + Ammonia (R04125, EC 2.1.2.10). Catalysed by glycine cleavage system T protein (aminomethyltransferase): gcvT (HUN08_10800).
* 5,10-Methylenetetrahydrofolate <=> Tetrahydrofolate. 5,10-Methylenetetrahydrofolate + dUMP + NADPH + H+ <=> Tetrahydrofolate + dTMP + NADP+ (R06613, EC 2.1.1.148). Catalysed by thymidylate synthase (FAD): HUN08_10075.
* 5,10-Methenyltetrahydrofolate => Folinic acid. Folinic acid <=> 5,10-Methenyltetrahydrofolate + H2O (R02300, EC 2.1.2.10). Catalysed by glycine cleavage system T protein (aminomethyltransferase): gcvT.
* 10-Formyltetrahydrofolate => Tetrahydrofolate. 10-Formyltetrahydrofolate + H2O <=> Formate + Tetrahydrofolate (R00944, EC 3.5.1.10). Catalysed by formyltetrahydrofolate deformylase: purU (HUN08_02560).
* 10-Formyltetrahydrofolate <=> Tetrahydrofolate. 10-Formyltetrahydrofolate + 1-(5'-Phosphoribosyl)-5-amino-4-imidazolecarboxamide <=> Tetrahydrofolate + 1-(5'-Phosphoribosyl)-5-formamido-4-imidazolecarboxamide (R04560, EC 2.1.2.3). Catalysed by phosphoribosylaminoimidazolecarboxamide formyltransferase / IMP cyclohydrolase: purH (HUN08_03940).

[Other genes on the map]
* gcvP (HUN08_09420): glycine cleavage system P protein (glycine dehydrogenase) [K00281; EC 1.4.4.2]
* lpdA (HUN08_02395): dihydrolipoyl dehydrogenase [K00382; EC 1.8.1.4]
* gcvH (HUN08_09445): glycine cleavage system H protein [K02437]

The pathway described above: One carbon pool by folate - Gordonia sp. X0973
KEGG pathway goo00670
Class: Metabolism > Metabolism of cofactors and vitamins

[Modules complete in this genome]
* Glycine cleavage system (M00621)
